bin_084 (David-Lee86/min-com-choc): L-cysteine degradation II
Organism: an organism or community that the file does not name
3 reactions and 1 gene.

reaction | equation | compartment | EC | gene rule | PMID
RXN-15129 | L-cysteine -> 2-aminoprop-2-enoate + hydrogen sulfide | cytosol | - | - | -
RXN-15124 | 2-aminoprop-2-enoate -> 2-iminopropanoate | cytosol | - | - | -
RXN-15127 | 2-iminopropanoate + H2O -> pyruvate + ammonium | cytosol | - | bin_084_contig3_49536_49922_- | -